One subsystem of AGORA2 Escherichia coli P0305260 10, a genome-scale metabolic model of Escherichia coli P0305260 10, version 2.01: 21 reactions and 25 genes.

reaction | equation | compartment | EC | gene rule | PMID
aspartate kinase, irreversible | L-aspartate + ATP -> 4-Phospho-L-aspartate + ADP | cytosol | - | 1116084.3.4193.peg or 1116084.3.4273.peg or 1116084.3.4695.peg | -
aspartate-semialdehyde dehydrogenase | L-Aspartate 4-semialdehyde + NADP+ + phosphate <-> 4-Phospho-L-aspartate + H+ + NADPH | cytosol | 1.2.1.11 | 1116084.3.3660_2.peg | -
choline dehydrogenase | Choline + NAD+ -> betaine aldehyde + H+ + NADH | cytosol | 1.1.1.-, 1.1.1.1 | ECP030526010_RS02030 | -
betaine-aldehyde dehydrogenase | betaine aldehyde + H2O + NAD+ -> glycine betaine + 2 H+ + NADH | cytosol | 1.2.1.8 | ECP030526010_RS02035 | -
betaine-aldehyde dehydrogenase | betaine aldehyde + H2O + NADP+ -> glycine betaine + 2 H+ + NADPH | cytosol | 1.2.1.8 | ECP030526010_RS02035 | -
homoserine dehydrogenase (NADH) | L-homoserine + NAD+ <-> L-Aspartate 4-semialdehyde + H+ + NADH | cytosol | 1.1.1.3 | 1116084.3.4193_1.peg or 1116084.3.4695_1.peg | -
homoserine dehydrogenase (NADPH) | L-homoserine + NADP+ <-> L-Aspartate 4-semialdehyde + H+ + NADPH | cytosol | 1.1.1.3 | 1116084.3.4193.peg or 1116084.3.4695.peg | -
homoserine kinase | ATP + L-homoserine -> ADP + H+ + O-phosphonato-L-homoserine(2-) | cytosol | 2.7.1.39 | 1116084.3.4696_6.peg | -
Threonine Synthase | H2O + O-phosphonato-L-homoserine(2-) -> phosphate + L-threonine | cytosol | 4.2.3.1 | 1116084.3.4697.peg | -
Threonine aldolase | L-threonine -> Acetaldehyde + Glycine | cytosol | - | 1116084.3.846.peg | -
glycine-cleavage complex | Glycine + H+ + Lipoylprotein -> S-Aminomethyldihydrolipoylprotein + CO2 | cytosol | 1.4.4.2 | ECP030526010_RS15810 | -
glycine cleavage complex | S-Aminomethyldihydrolipoylprotein + 5,6,7,8-Tetrahydrofolate -> Dihydrolipolprotein + 5,10-Methylenetetrahydrofolate + Ammonium | cytosol | 2.1.2.10 | ECP030526010_RS15815 and ECP030526010_RS15820 | -
glycine-cleavage complex | Dihydrolipolprotein + NAD+ -> H+ + Lipoylprotein + NADH | cytosol | 1.8.1.4 | ECP030526010_RS00530 or (ECP030526010_RS15815 and ECP030526010_RS15810) or (ECP030526010_RS15815 and unknown genes | -
Glycine Hydroxymethyltransferase, Reversible | L-serine + 5,6,7,8-Tetrahydrofolate <-> Glycine + H2O + 5,10-Methylenetetrahydrofolate | cytosol | 2.1.2.1 | 1116084.3.2746.peg | -
glycine C-acetyltransferase | Acetyl-CoA + Glycine <-> L-2-amino-3-oxobutanoic acid + CoA | cytosol | 2.3.1.29 | 1116084.3.3199_5.peg or 1116084.3.3857_4.peg | -
L-threonine dehydrogenase | NAD+ + L-threonine -> L-2-amino-3-oxobutanoic acid + H+ + NADH | cytosol | 1.1.1.103 | 1116084.3.3856.peg | -
L-Threonine Deaminase | L-threonine -> 2-Oxobutanoate + Ammonium | cytosol | 4.3.1.19 | 1116084.3.3341_2.peg or 1116084.3.4018_3.peg | -
3-Phospho-D-glycerateNAD+ 2-oxidoreductase | 3-Phospho-D-glycerate + NAD+ <-> 3-phosphonatooxypyruvate(3-) + H+ + NADH | cytosol | 1.1.1.95 | 1116084.3.1072.peg | -
Phosphoserine Transaminase | 3-phosphonatooxypyruvate(3-) + L-glutamate -> 2-Oxoglutarate + O-Phospho-L-serine | cytosol | 2.6.1.52 | 1116084.3.884_2.peg | -
Phosphoserine Phosphatase (L-Serine) | H2O + O-Phospho-L-serine -> phosphate + L-serine | cytosol | 3.1.3.3 | 1116084.3.4679_4.peg | -
d_Serine deaminase | D-serine -> Ammonium + Pyruvate | cytosol | 4.3.1.18 | ECP030526010_RS13035 | -

Subsystem: Glycine, serine, alanine, and threonine metabolism